Path2Models BMID000000141312: Butirosin and neomycin biosynthesis
Organism: Metallosphaera cuprina (strain Ar-4)
2 reactions and 2 genes.
The model assigns no subsystems; reactions are grouped by the KEGG pathway of their KEGG reaction, so a group may be only a fragment of its pathway. Arrows are two-way because the pipeline did not curate directions.

reaction | equation | compartment | EC | gene rule | PMID
FMNH2:NAD+ oxidoreductase | 2 H(+) + NADH(2-) + flavin mononucleotide <-> FMNH2 + NAD(+) | intracellular | 1.5.1.-, 1.5.1.29, 1.5.1.39, 1.5.1.41, 1.5.1.42 | MetaCyc_GHTI_1694_MONOMER | -
FMNH2:NADP+ oxidoreductase | 2 H(+) + flavin mononucleotide + NADPH <-> FMNH2 + NADP(+) | intracellular | 1.5.1.-, 1.5.1.29, 1.5.1.38, 1.5.1.39 | MetaCyc_GHTI_1682_MONOMER | -

Genes: MetaCyc_GHTI_1694_MONOMER, MetaCyc_GHTI_1682_MONOMER